# Carbon metabolism - Sciurus vulgaris (Eurasian red squirrel)
KEGG pathway svul01200
Organism: Sciurus vulgaris (Eurasian red squirrel)
The steps and any description are KEGG's general ones. This genome's genes are matched to them by orthology.
Only part of this genome's gene assignments is listed here.
Class: Pathway map

[Citrate cycle, second carbon oxidation, 2-oxoglutarate => oxaloacetate (module M00011, complete in this genome)]
(1) 2-Oxoglutarate + Enzyme N6-(lipoyl)lysine => [Dihydrolipoyllysine-residue succinyltransferase] S-succinyldihydrolipoyllysine. 2-Oxoglutarate + Thiamin diphosphate <=> 3-Carboxy-1-hydroxypropyl-ThPP + CO2 (R00621, EC 1.2.4.2). Catalysed by 2-oxoglutarate dehydrogenase E1 component: OGDHL (306659971), OGDH (306668455). Then: 3-Carboxy-1-hydroxypropyl-ThPP + Enzyme N6-(lipoyl)lysine <=> [Dihydrolipoyllysine-residue succinyltransferase] S-succinyldihydrolipoyllysine + Thiamin diphosphate (R03316, EC 1.2.4.2). Catalysed by 2-oxoglutarate dehydrogenase E1 component: OGDHL, OGDH. Alternatively: 2-Oxoglutarate + Enzyme N6-(lipoyl)lysine <=> [Dihydrolipoyllysine-residue succinyltransferase] S-succinyldihydrolipoyllysine + CO2 (R01700, EC 1.2.4.2). Catalysed by 2-oxoglutarate dehydrogenase E1 component: OGDHL, OGDH.
(2) [Dihydrolipoyllysine-residue succinyltransferase] S-succinyldihydrolipoyllysine => Succinyl-CoA + Enzyme N6-(dihydrolipoyl)lysine. Succinyl-CoA + Enzyme N6-(dihydrolipoyl)lysine <=> CoA + [Dihydrolipoyllysine-residue succinyltransferase] S-succinyldihydrolipoyllysine (R02570, EC 2.3.1.61). Catalysed by 2-oxoglutarate dehydrogenase E2 component (dihydrolipoamide succinyltransferase): DLST (306654782).
(3) Enzyme N6-(dihydrolipoyl)lysine => Enzyme N6-(lipoyl)lysine. Enzyme N6-(dihydrolipoyl)lysine + NAD+ <=> Enzyme N6-(lipoyl)lysine + NADH + H+ (R07618, EC 1.8.1.4). Catalysed by dihydrolipoyl dehydrogenase: DLD (306667415).
(4) Succinyl-CoA <=> Succinate. GTP + Succinate + CoA <=> GDP + Orthophosphate + Succinyl-CoA (R00432, EC 6.2.1.4). Catalysed by succinyl-CoA synthetase alpha subunit: SUCLG1 (306643516); succinyl-CoA synthetase beta subunit: SUCLG2 (306650391), SUCLA2 (306659840). Alternatively: ITP + Succinate + CoA <=> IDP + Orthophosphate + Succinyl-CoA (R00727, EC 6.2.1.4). Catalysed by succinyl-CoA synthetase alpha subunit: SUCLG1; succinyl-CoA synthetase beta subunit: SUCLG2, SUCLA2.
(5) Succinate <=> Fumarate. Quinone + Succinate <=> Hydroquinone + Fumarate (R02164, EC 1.3.5.1). Catalysed by succinate dehydrogenase (ubiquinone) cytochrome b560 subunit: SDHC (306642885).
(6) Fumarate <=> (S)-Malate. (S)-Malate <=> Fumarate + H2O (R01082, EC 4.2.1.2). Catalysed by fumarate hydratase, class II: FH (306641606).
(7) (S)-Malate <=> Oxaloacetate. (S)-Malate + NAD+ <=> Oxaloacetate + NADH + H+ (R00342, EC 1.1.1.37). Catalysed by malate dehydrogenase: MDH2 (306649999).

[Citrate cycle, first carbon oxidation, oxaloacetate => 2-oxoglutarate (module M00010, complete in this genome)]
(1) Oxaloacetate + Acetyl-CoA <=> Citrate. Reaction R00351.
(2) Citrate => Isocitrate. Citrate <=> cis-Aconitate + H2O (R01325, EC 4.2.1.3). Catalysed by aconitate hydratase: ACO1 (306644975), ACO2 (306661892). Then: Isocitrate <=> cis-Aconitate + H2O (R01900, EC 4.2.1.3). Catalysed by aconitate hydratase: ACO1, ACO2. Alternatively: Citrate <=> Isocitrate (R01324, EC 4.2.1.3). Catalysed by aconitate hydratase: ACO1, ACO2.
(3) Isocitrate => 2-Oxoglutarate. Isocitrate + NADP+ <=> Oxalosuccinate + NADPH + H+ (R01899, EC 1.1.1.42). Catalysed by isocitrate dehydrogenase: IDH2 (306652807), IDH1 (306657296). Then: Oxalosuccinate <=> 2-Oxoglutarate + CO2 (R00268, EC 1.1.1.42). Catalysed by isocitrate dehydrogenase: IDH2, IDH1. Alternatively: Isocitrate + NADP+ <=> 2-Oxoglutarate + CO2 + NADPH + H+ (R00267, EC 1.1.1.42). Catalysed by isocitrate dehydrogenase: IDH2, IDH1. Alternatively: Isocitrate + NAD+ <=> 2-Oxoglutarate + CO2 + NADH + H+ (R00709, EC 1.1.1.41). Catalysed by isocitrate dehydrogenase (NAD+): ACX6B4_003202 (306640770), IDH3G (306651434), IDH3B (306653752), IDH3A (306655110), ACX6B4_026131 (306663699).

[Glycolysis (Embden-Meyerhof pathway), glucose => pyruvate (module M00001, partly present)]
(1) alpha-D-Glucose => alpha-D-Glucose 6-phosphate. ATP + alpha-D-Glucose <=> ADP + alpha-D-Glucose 6-phosphate (R01786, EC 2.7.1.1). Catalysed by hexokinase: HK2 (306643978), ACX6B4_017136 (306654704), HKDC1 (306658613), HK1 (306658616), HK3 (306663959).
(2) alpha-D-Glucose 6-phosphate <=> D-Fructose 6-phosphate. Reaction R13199.
(3) D-Fructose 6-phosphate => D-Fructose 1,6-bisphosphate. ATP + D-Fructose 6-phosphate <=> ADP + D-Fructose 1,6-bisphosphate (R00756, EC 2.7.1.11). Catalysed by 6-phosphofructokinase 1: ACX6B4_000316 (306637884), PFKP (306641801), PFKM (306661630).
(4) D-Fructose 1,6-bisphosphate <=> Glycerone phosphate + D-Glyceraldehyde 3-phosphate (R01068, EC 4.1.2.13). Catalysed by fructose-bisphosphate aldolase, class I: ALDOB (306645001), ALDOA (306649952), ALDOC (306658244).
(5) Glycerone phosphate <=> D-Glyceraldehyde 3-phosphate. D-Glyceraldehyde 3-phosphate <=> Glycerone phosphate (R01015, EC 5.3.1.1). Catalysed by triosephosphate isomerase (TIM): TPI1 (306662907).
(6) D-Glyceraldehyde 3-phosphate <=> 3-Phospho-D-glyceroyl phosphate. D-Glyceraldehyde 3-phosphate + Orthophosphate + NAD+ <=> 3-Phospho-D-glyceroyl phosphate + NADH + H+ (R01061, EC 1.2.1.12). Catalysed by glyceraldehyde 3-phosphate dehydrogenase (phosphorylating): ACX6B4_022024 (306659592), GAPDH (306661831).
(7) 3-Phospho-D-glyceroyl phosphate <=> 3-Phospho-D-glycerate. Reaction R01512.
(8) 3-Phospho-D-glycerate <=> 2-Phospho-D-glycerate. 2-Phospho-D-glycerate <=> 3-Phospho-D-glycerate (R01518, EC 5.4.2.11). Catalysed by 2,3-bisphosphoglycerate-dependent phosphoglycerate mutase: PGAM1 (306659958), PGAM2 (306667893).
(9) 2-Phospho-D-glycerate <=> Phosphoenolpyruvate. Reaction R00658.
(10) Phosphoenolpyruvate => Pyruvate. ATP + Pyruvate <=> ADP + Phosphoenolpyruvate (R00200, EC 2.7.1.40). Catalysed by pyruvate kinase: PKM (306650650); pyruvate kinase isozymes R/L: PKLR (306660420).

[Malonate semialdehyde pathway, propanoyl-CoA => acetyl-CoA (module M00013, partly present)]
(1) Propanoyl-CoA => Propenoyl-CoA. Propanoyl-CoA + Oxygen <=> Propenoyl-CoA + Hydrogen peroxide (R12356, EC 1.3.3.6). Catalysed by acyl-CoA oxidase: ACOX1 (306657810), ACOX3 (306670036).
(2) Propenoyl-CoA => 3-Hydroxypropionyl-CoA. 3-Hydroxypropionyl-CoA <=> Propenoyl-CoA + H2O (R03045, EC 4.2.1.17). Catalysed by enoyl-CoA hydratase: ECHS1 (306659718).
(3) 3-Hydroxypropionyl-CoA => 3-Hydroxypropanoate. 3-Hydroxypropanoate + CoA <=> 3-Hydroxypropionyl-CoA + H2O (R03158, EC 3.1.2.4). Catalysed by 3-hydroxyisobutyryl-CoA hydrolase: HIBCH (306658305).
(4) 3-Hydroxypropanoate => 3-Oxopropanoate. Reaction R01608.
(5) 3-Oxopropanoate => Acetyl-CoA. Reaction R00705 or R00706.

[Glycine cleavage system (module M00621, partly present)]
(1) Glycine + Lipoylprotein => [Protein]-S8-aminomethyldihydrolipoyllysine + CO2. Reaction R03425.
(2) [Protein]-S8-aminomethyldihydrolipoyllysine + Tetrahydrofolate <=> Dihydrolipoylprotein + 5,10-Methylenetetrahydrofolate + Ammonia (R04125, EC 2.1.2.10). Catalysed by glycine cleavage system T protein (aminomethyltransferase): AMT (306670699).
(3) Dihydrolipoylprotein => Lipoylprotein. Dihydrolipoylprotein + NAD+ <=> Lipoylprotein + NADH + H+ (R03815, EC 1.8.1.4). Catalysed by dihydrolipoyl dehydrogenase: DLD.
(4) From the substrate of step 2: Glycine + Tetrahydrofolate => Ammonia + 5,10-Methylenetetrahydrofolate. Glycine + Tetrahydrofolate + NAD+ <=> 5,10-Methylenetetrahydrofolate + Ammonia + CO2 + NADH + H+ (R01221, EC 1.4.1.27). Catalysed by dihydrolipoyl dehydrogenase: DLD; glycine cleavage system T protein (aminomethyltransferase): AMT.

[Serine biosynthesis, glycerate-3P => serine (module M00020, partly present)]
(1) 3-Phospho-D-glycerate => 3-Phosphonooxypyruvate. 3-Phospho-D-glycerate + NAD+ <=> 3-Phosphonooxypyruvate + NADH + H+ (R01513, EC 1.1.1.95). Catalysed by D-3-phosphoglycerate dehydrogenase / 2-oxoglutarate reductase: PHGDH (306637848).
(2) 3-Phosphonooxypyruvate => O-Phospho-L-serine. Reaction R04173.
(3) O-Phospho-L-serine => L-Serine. O-Phospho-L-serine + H2O <=> L-Serine + Orthophosphate (R00582, EC 3.1.3.3). Catalysed by phosphoserine phosphatase: PSPH (306649343).

[Pentose phosphate pathway, oxidative phase, glucose-6P => ribulose-5P (module M00006, partly present)]
(1) beta-D-Glucose 6-phosphate => D-Glucono-1,5-lactone 6-phosphate. Reaction R02736 or R10907.
(2) D-Glucono-1,5-lactone 6-phosphate => 6-Phospho-D-gluconate. Reaction R02035.
(3) 6-Phospho-D-gluconate => D-Ribulose 5-phosphate. 6-Phospho-D-gluconate + NADP+ <=> D-Ribulose 5-phosphate + CO2 + NADPH + H+ (R01528, EC 1.1.1.44). Catalysed by 6-phosphogluconate dehydrogenase: PGD (306663115). Alternatively: 6-Phospho-D-gluconate + NAD+ <=> D-Ribulose 5-phosphate + CO2 + NADH + H+ (R10221, EC 1.1.1.343). Catalysed by 6-phosphogluconate dehydrogenase: PGD.

[Propanoyl-CoA metabolism, propanoyl-CoA => succinyl-CoA (module M00741, partly present)]
(1) Propanoyl-CoA => (S)-Methylmalonyl-CoA. ATP + Propanoyl-CoA + HCO3- <=> ADP + Orthophosphate + (S)-Methylmalonyl-CoA (R01859, EC 6.4.1.3). Catalysed by propionyl-CoA carboxylase alpha subunit: PCCA (306660415); propionyl-CoA carboxylase beta subunit: PCCB (306638162).
(2) (S)-Methylmalonyl-CoA => (R)-Methylmalonyl-CoA. Reaction R02765.
(3) (R)-Methylmalonyl-CoA <=> Succinyl-CoA (R00833, EC 5.4.99.2). Catalysed by methylmalonyl-CoA mutase: MMUT (306665547).

[Further reactions]
- Crotonoyl-CoA <=> (S)-3-Hydroxybutanoyl-CoA. (S)-3-Hydroxybutanoyl-CoA <=> Crotonoyl-CoA + H2O (R03026, EC 4.2.1.17). Catalysed by enoyl-CoA hydratase: ECHS1.
- D-Erythrose 4-phosphate + Glycerone phosphate => Sedoheptulose 1,7-bisphosphate. Sedoheptulose 1,7-bisphosphate <=> Glycerone phosphate + D-Erythrose 4-phosphate (R01829, EC 4.1.2.13). Catalysed by fructose-bisphosphate aldolase, class I: ALDOB, ALDOA, ALDOC.
- D-Ribose 5-phosphate <=> D-Ribulose 5-phosphate (R01056, EC 5.3.1.6). Catalysed by ribose 5-phosphate isomerase A: RPIA (306643749).
- Pyruvate => Oxaloacetate. ATP + Pyruvate + HCO3- <=> ADP + Orthophosphate + Oxaloacetate (R00344, EC 6.4.1.1). Catalysed by pyruvate carboxylase: PC (306640786).
- Hydrogen peroxide => Oxygen. 2 Hydrogen peroxide <=> Oxygen + 2 H2O (R00009, EC 1.11.1.6). Catalysed by catalase: CAT (306639568).
- Glyoxylate + L-Glutamate => 2-Oxoglutarate + Glycine. Glycine + 2-Oxoglutarate <=> Glyoxylate + L-Glutamate (R00372, EC 2.6.1.44). Catalysed by alanine-glyoxylate transaminase / (R)-3-amino-2-methylpropionate-pyruvate transaminase: AGXT2 (306664711); alanine-glyoxylate transaminase / serine-glyoxylate transaminase / serine-pyruvate transaminase: AGXT (306658425).
- Glyoxylate => Glycine. L-Alanine + Glyoxylate <=> Pyruvate + Glycine (R00369, EC 2.6.1.44). Catalysed by alanine-glyoxylate transaminase / (R)-3-amino-2-methylpropionate-pyruvate transaminase: AGXT2; alanine-glyoxylate transaminase / serine-glyoxylate transaminase / serine-pyruvate transaminase: AGXT.
- L-Serine + Glyoxylate <=> Hydroxypyruvate + Glycine (R00588, EC 2.6.1.45). Catalysed by alanine-glyoxylate transaminase / serine-glyoxylate transaminase / serine-pyruvate transaminase: AGXT.
- D-Glycerate => 2-Phospho-D-glycerate. D-Glycerate + ATP <=> 2-Phospho-D-glycerate + ADP (R08572, EC 2.7.1.165). Catalysed by glycerate 2-kinase: GLYCTK (306638147).
- Oxaloacetate <=> L-Aspartate. L-Aspartate + 2-Oxoglutarate <=> Oxaloacetate + L-Glutamate (R00355, EC 2.6.1.1). Catalysed by aspartate aminotransferase, mitochondrial: GOT2 (306647535).
- Acetate => Acetyl-CoA. ATP + Acetate + CoA <=> AMP + Diphosphate + Acetyl-CoA (R00235, EC 6.2.1.1). Catalysed by acetyl-CoA synthetase: ACSS1 (306650995), ACSS2 (306654511).
- Glycerone => Glycerone phosphate. ATP + Glycerone <=> ADP + Glycerone phosphate (R01011, EC 2.7.1.29). Catalysed by triose/dihydroxyacetone kinase / FAD-AMP lyase (cyclizing): TKFC (306640067).
- D-Ribose 5-phosphate <=> 5-Phospho-alpha-D-ribose 1-diphosphate. ATP + D-Ribose 5-phosphate <=> AMP + 5-Phospho-alpha-D-ribose 1-diphosphate (R01049, EC 2.7.6.1). Catalysed by ribose-phosphate pyrophosphokinase: PRPS2 (306651679), PRPS1 (306651693), PRPS1L1 (306668333), ACX6B4_031225 (306668793).
- 2-Oxoglutarate <=> L-Glutamate. L-Glutamate + NADP+ + H2O <=> 2-Oxoglutarate + Ammonia + NADPH + H+ (R00248, EC 1.4.1.3). Catalysed by glutamate dehydrogenase (NAD(P)+): ACX6B4_021242 (306658810), GLUD1 (306660106), ACX6B4_027158 (306664726).
- Pyruvate => Acetyl-CoA. Pyruvate + CoA + NAD+ <=> Acetyl-CoA + CO2 + NADH + H+ (R00209, EC 1.2.1.104). Catalysed by pyruvate dehydrogenase E1 component subunit beta: PDHB (306646042); dihydrolipoyl dehydrogenase: DLD.
- Butanoyl-CoA => Crotonoyl-CoA. Butanoyl-CoA + FAD <=> FADH2 + Crotonoyl-CoA (R01175, EC 1.3.3.6). Catalysed by acyl-CoA oxidase: ACOX1, ACOX3.
- 2-Oxoglutarate => Succinyl-CoA. 2-Oxoglutarate + CoA + NAD+ <=> Succinyl-CoA + CO2 + NADH + H+ (R08549, EC 1.2.1.105). Catalysed by 2-oxoglutarate dehydrogenase E1 component: OGDHL, OGDH; dihydrolipoyl dehydrogenase: DLD; 2-oxoglutarate dehydrogenase E2 component (dihydrolipoamide succinyltransferase): DLST.
- D-Gluconic acid => 6-Phospho-D-gluconate. ATP + D-Gluconic acid <=> ADP + 6-Phospho-D-gluconate (R01737, EC 2.7.1.12). Catalysed by gluconokinase: IDNK (306645056).
- D-Glucono-1,5-lactone => D-Gluconic acid. D-Glucono-1,5-lactone + H2O <=> D-Gluconic acid (R01519, EC 3.1.1.17). Catalysed by gluconolactonase: RGN (306650994).

[Modules complete in this genome]
- Citrate cycle, first carbon oxidation, oxaloacetate => 2-oxoglutarate (M00010)
- Citrate cycle, second carbon oxidation, 2-oxoglutarate => oxaloacetate (M00011)
- PRPP biosynthesis, ribose-5P => PRPP (M00005)
- Pentose phosphate pathway, non-oxidative phase, fructose-6P => ribose-5P (M00007)
